One subsystem of Path2Models BMID000000140743, a genome-scale metabolic model of Cellulomonas flavigena (strain ATCC 482 / DSM 20109 / NCIB 8073 / NRS 134): 1 reaction and 1 gene.
The model assigns no subsystems; reactions are grouped by the KEGG pathway of their KEGG reaction, so a group may be only a fragment of its pathway. Arrows are two-way because the pipeline did not curate directions.

1. GDPmannose:dolichyl-phosphate O-beta-D-mannosyltransferase, EC 2.4.1.83
   H(+) + GDP-alpha-D-mannose + Dolichyl phosphate <-> Dolichyl phosphate D-mannose + GDP(2-)  (intracellular)
   Genes: Cfla_1745

Subsystem: N-Glycan biosynthesis